Exchange/demand reaction in Clostridium innocuum 2959
Subsystem of AGORA2 Clostridium innocuum 2959, a genome-scale metabolic model of Clostridium innocuum 2959, version 2.01. It holds 130 reactions and 110 genes.

1. Demand for ATP, Cytosolic
   ATP + H2O → ADP + H+ + phosphate  (cytosol)
   MetaNetX MNXR892

2. DNA replication
   → DNA replication  (cytosol)
   Genes: g.32468.CDS.1541 and (g.32468.CDS.4380 or g.32468.CDS.3723 or g.32468.CDS.4408) and (g.32468.CDS.2777 or g.32468.CDS.816 or g.32468.CDS.498) and g.32468.CDS.3761 and unknown gene and g.32468.CDS.3590 and g.32468.CDS.3415 and g.32468.CDS.3648 and g.32468.CDS.1446 and g.32468.CDS.3818 and g.32468.CDS.1597 and g.32468.CDS.1035 and g.32468.CDS.3447 and g.32468.CDS.3298 and g.32468.CDS.2306 and g.32468.CDS.1038 and (g.32468.CDS.3701 or g.32468.CDS.4165) and g.32468.CDS.3638 and g.32468.CDS.2596 and g.32468.CDS.1270 and (g.32468.CDS.5016 or g.32468.CDS.3409 or g.32468.CDS.4971 or g.32468.CDS.701 or g.32468.CDS.1746) and g.32468.CDS.1754 and g.32468.CDS.2198

3. Protein biosynthesis
   → Protein biosynthesis  (cytosol)
   Genes: g.32468.CDS.1663 and unknown gene and g.32468.CDS.1689 and g.32468.CDS.1233 and unknown gene and g.32468.CDS.3531 and g.32468.CDS.1572 and g.32468.CDS.1183 and g.32468.CDS.3739 and g.32468.CDS.3336 and g.32468.CDS.1625 and g.32468.CDS.3757 and g.32468.CDS.3311 and g.32468.CDS.3013 and g.32468.CDS.3296 and g.32468.CDS.1080 and g.32468.CDS.3448 and g.32468.CDS.60 and g.32468.CDS.359 and g.32468.CDS.1713 and g.32468.CDS.3714 and g.32468.CDS.3925 and unknown gene and g.32468.CDS.1336 and g.32468.CDS.3865 and g.32468.CDS.4697 and g.32468.CDS.1320 and g.32468.CDS.37 and unknown gene and g.32468.CDS.2861 and g.32468.CDS.1653 and g.32468.CDS.1225 and g.32468.CDS.3111 and unknown gene and g.32468.CDS.3323 and g.32468.CDS.3790 and unknown gene and g.32468.CDS.2200 and g.32468.CDS.1181 and g.32468.CDS.1155 and g.32468.CDS.1020 and g.32468.CDS.1198 and g.32468.CDS.2077 and g.32468.CDS.3402 and g.32468.CDS.1051 and g.32468.CDS.1438 and g.32468.CDS.1934 and g.32468.CDS.2952 and g.32468.CDS.1636 and g.32468.CDS.1510 and unknown gene and g.32468.CDS.3821 and g.32468.CDS.1226 and g.32468.CDS.3358 and g.32468.CDS.3297 and g.32468.CDS.462 and g.32468.CDS.736 and g.32468.CDS.1791 and g.32468.CDS.1730 and g.32468.CDS.1701 and g.32468.CDS.1366 and g.32468.CDS.1871 and g.32468.CDS.1994 and g.32468.CDS.1788 and g.32468.CDS.1735 and g.32468.CDS.2126 and g.32468.CDS.3870 and unknown gene and g.32468.CDS.3580 and g.32468.CDS.3001 and unknown gene and g.32468.CDS.1607 and g.32468.CDS.1119 and g.32468.CDS.1536 and g.32468.CDS.4650 and g.32468.CDS.2666 and g.32468.CDS.1478

4. RNA transcription
   → RNA transcription  (cytosol)
   Genes: unknown gene and g.32468.CDS.3227 and g.32468.CDS.1932 and g.32468.CDS.4505 and g.32468.CDS.3575 and g.32468.CDS.3436 and g.32468.CDS.1857 and g.32468.CDS.1551 and g.32468.CDS.3102 and g.32468.CDS.3355 and unknown gene and g.32468.CDS.3589 and g.32468.CDS.1322

Boundary reactions, cytosol, leaves the system: 2-(Hydroxymethyl)phenol; 5-Methylthio-D-ribose; Hydroquinone; Sodium; L-homocysteine; teichuronic acid (GlcA + GalNac, 45 repeating unit).

Boundary reactions, cytosol, both ways: 4,5-dihydroxy-2,3-pentanedione; Produced biomass; Peptidoglycan polymer (n-1 subunits).

Boundary reactions, extracellular space, both ways: 3-methyl-2-oxopentanoate; trans-4-hydroxy-L-proline; chenodeoxycholate; Acetate; Acetaldehyde; N-acetyl-D-glucosamine; L-alanyl-L-aspartate; L-alanyl-L-glutamine; L-alanyl-L-glutamate; L-alanylglycine; L-alanyl-L-histidine; L-alanyl-L-leucine; L-alanyl-L-threonine; L-arabinose; Arbutin; Biotin; Butyrate; calcium(2+); Cadmium; cellobiose; L-cysteinylglycine; Cholate; Chloride; Carbon dioxide; Co2+; chromate; Cu2+; Gemcitabine; 2,2-Difluorodeoxyuridine; glycochenodeoxycholate; 2-deoxy-D-ribose; Ethanol; Fe2+; Fe3+; Folate; Formate; D-Fructose; Fumarate; D-Galactose; galactitol; D-Glucosamine; glycocholate; D-glucose; L-glutamine; Glycine; Glycyl-L-asparagine; Glycyl-L-aspartate; glycine betaine; Glycerol 3-phosphate; Gly-Cys; Glycyl-L-glutamine; Glycyl-L-glutamate; Glycylleucine; Glycyl-L-methionine; Glycylphenylalanine; Glycylproline; Glycyl-L-tyrosine; Guanine; proton; Hydrogen; Water; Hg2+; Hypoxanthine; L-isoleucine; Chicory inulin; potassium; D-lactate; L-leucine; L-lysine; Maltose; D-Mannose; mannotriose (beta-1,4); D-Methionine; L-methionine; L-methionyl-L-alanine; L-Methionine Sulfoxide; magnesium; Mn2+; D-Mannitol; Menaquinone 8; Sodium; Ammonium; NMN; Nitrate; O2; octadecanoate (n-C18:0); Lead; L-phenylalanine; Protoheme; hydrogenphosphate; (R)-Pantothenate; Phenylpropanoate; L-proline; Putrescine; Pyridoxamine; Pyridoxal; Pyridoxine; D-ribose; Riboflavin; Salicin; D-glucitol; Siroheme; sulfate; Spermidine; Stachyose; Succinate; Sucrose; Taurine; taurocholate; taurochenodeoxycholate; Thiamin; Thymidine; Trehalose; L-tryptophan; uracil; L-valine; Zinc.